Gut microbiome atlas model msp_0052, a genome-scale metabolic model of Blautia sp. CAG:257 (metagenomic species pangenome msp_0052): subsystems with one or two reactions
The model file names no subsystems; reactions are grouped by the subsystem or pathway that their identifiers have in BiGG, VMH, KEGG or MetaCyc, so a group may be only a fragment of its pathway.

(aminomethyl)phosphonate degradation
- H2O + PPi → 2 Phosphate + 2 H+ in the cytosol. Pyrophosphate phosphohydrolase (EC 3.6.1.1), no gene assigned.

superoxide radicals degradation
- 2 O2- → O2 + H2O2 in the cytosol. Superoxide:superoxide oxidoreductase (EC 1.15.1.1), no gene assigned.

glucose and glucose-1-phosphate degradation
- H2O + Glucose-1-phosphate → Phosphate + D-Glucose + H+ in the cytosol. D-Glucose-1-phosphate phosphohydrolase (EC 3.1.3.10), no gene assigned.

Carbon fixation pathways in prokaryotes
- Acetyl-CoA + Oxaloacetate → (3S)-Citryl-CoA in the cytosol. (3S)-Citryl-CoA oxaloacetate-lyase (EC 4.1.3.34), no gene assigned.
- NADH + H+ + Fumarate → NAD + Succinate in the cytosol. succinate:NAD+ oxidoreductase (EC 1.3.1.6), no gene assigned.

D-Alanine metabolism
- L-Alanine ⇌ D-Alanine in the cytosol. L-Alanine racemase (EC 5.1.1.1), no gene assigned.
- ATP + 2 D-Alanine → ADP + Phosphate + H+ + Ala-Ala in the cytosol. D-AlanineD-Alanine ligase (ADP-forming) (EC 6.3.2.4), no gene assigned.

Synthesis and degradation of ketone bodies
- HMG-CoA ⇌ Acetyl-CoA + Acetoacetate in the cytosol. (S)-3-Hydroxy-3-methylglutaryl-CoA acetoacetate-lyase (EC 4.1.3.4), no gene assigned.
- Succinyl-CoA + Acetoacetate ⇌ Succinate + Acetoacetyl-CoA in the cytosol. Succinyl-CoA:3-oxo-acid CoA-transferase (EC 2.8.3.5), no gene assigned.

S-methyl-5-thio-alpha-D-ribose 1-phosphate degradation II
- MTTL + O-Acetyl-L-homoserine → Acetate + L-Methionine + H+ in the cytosol. O-Acetyl-L-homoserine acetate-lyase (adding methanethiol) (EC 2.5.1.49, 4.2.99.10), no gene assigned.

glycerol degradation V
- Phosphoenolpyruvate + Glycerone → Pyruvate + Glycerone-phosphate in the cytosol. Phosphoenolpyruvate:glycerone phosphotransferase (EC 2.7.1.121), no gene assigned.

choline-O-sulfate degradation
- H2O + Choline sulfate → Sulfate + H+ + Choline in the cytosol. Choline sulfate sulfohydrolase (EC 3.1.6.6), no gene assigned.

Carbon fixation in photosynthetic organisms
- D-fructose-6-phosphate + Glyceraldehyde3-phosphate ⇌ D-Xylulose5-phosphate + D-Erythrose4-phosphate in the cytosol. D-Fructose 6-phosphate:D-glyceraldehyde-3-phosphate glycolaldehyde (EC 2.2.1.1), no gene assigned.
- Sedoheptulose 1,7-bisphosphate ⇌ Glycerone-phosphate + D-Erythrose4-phosphate in the cytosol. Sedoheptulose 1,7-bisphosphate D-glyceraldehyde-3-phosphate-lyase (EC 4.1.2.13), no gene assigned.

Biotin metabolism
- PPi + Biotinyl-5-AMP → ATP + H+ + BIOT in the cytosol. Biotin:CoA ligase (AMP-forming) (EC 6.2.1.11, 6.3.4.9, 6.3.4.10, 6.3.4.11, 6.3.4.15), no gene assigned.
- Biotinyl-5-AMP + Apo-[carboxylase] → AMP + Holo-[carboxylase] in the cytosol. Biotinyl-5'-AMP:apo-[carboxylase] ligase (AMP-forming) (EC 6.3.4.9, 6.3.4.10, 6.3.4.11, 6.3.4.15), no gene assigned.

Fatty acid elongation
- CoA + 3-Oxohexanoyl-CoA → Acetyl-CoA + Butyryl-CoA in the cytosol. Acetyl-CoA:acetyl-CoA C-acetyltransferase (EC 2.3.1.9, 2.3.1.16), no gene assigned.
- H2O + Palmitoyl-CoA → CoA + H+ + Palmitate in the cytosol. Palmitoyl-CoA hydrolase (EC 3.1.2.2, 3.1.2.22), no gene assigned.

Biosynthesis of siderophore group nonribosomal peptides
- NAD + 2,3-Dihydroxy-2,3-dihydrobenzoate → NADH + H+ + 2,3-Dihydroxybenzoate in the cytosol. 2,3-dihydro-2,3-dihydroxybenzoate:NAD+ oxidoreductase (EC 1.3.1.28), no gene assigned.

succinoglycan biosynthesis
- UDP-galactose + Undecaprenylphosphate ⇌ UMP + alpha-D-Galactosyl-diphosphoundecaprenol in the cytosol. UDP galactose:undecaprenyl-phosphate galactose phosphotransferase (EC 2.7.8.6), no gene assigned.

D-arabinose degradation II
- D-Arabinose ⇌ D-Ribulose in the cytosol. D-Arabinose ketol-isomerase (EC 5.3.1.3), no gene assigned.

4-hydroxyphenylacetate degradation
- 4-Hydroxy-2-ketopimelate ⇌ Pyruvate + 4-Oxobutanoate in the cytosol. 4-hydroxy-2-oxo-heptandioate succinate semialdehyde-lyase (EC 4.1.2.-), no gene assigned.
- H+ + 5-Carboxy-2-oxohept-3-enedioate → CO2 + 2-Oxohept-3-enedioate in the cytosol. 5-Oxopent-3-ene-1,2,5-tricarboxylate carboxy-lyase (EC 4.1.1.68), no gene assigned.

L-idonate degradation
- NADH + H+ + 5-Dehydrogluconate → NAD + GLCN in the cytosol. D-Gluconate:NAD+ 5-oxidoreductase (EC 1.1.1.69), no gene assigned.
- NADPH + H+ + 5-Dehydrogluconate → NADP + GLCN in the cytosol. D-Gluconate:NADP+ 5-oxidoreductase (EC 1.1.1.69), no gene assigned.

Toluene degradation
- NAD + Phenylcarbinol ⇌ NADH + H+ + Benzaldehyde in the cytosol. Benzyl alcohol:NAD+ oxidoreductase (EC 1.1.1.90), no gene assigned.

sedoheptulose bisphosphate bypass
- ATP + Sedoheptulose7-phosphate → ADP + Sedoheptulose 1,7-bisphosphate in the cytosol. ATP:Sedoheptulose 7-phosphate 1-phosphotransferase (EC 2.7.1.11), no gene assigned.

Retinol metabolism
- NADH + H+ + Retinal → NAD + Retinol in the cytosol. Retinol:NAD+ oxidoreductase (EC 1.1.1.105, 1.1.1.1), no gene assigned.

L-lysine biosynthesis I
- Pyruvate + L-Aspartate4-semialdehyde → 2 H2O + H+ + Dihydrodipicolinate in the cytosol. L-Aspartate-4-semialdehyde hydro-lyase (adding pyruvate and (EC 4.2.1.52), no gene assigned.

Cyanoamino acid metabolism
- H2O + (R)-Amygdalin → D-Glucose + (R)-Prunasin in the cytosol. amygdalin beta-glucosidase (EC 3.2.1.117), no gene assigned.
- H2O + (R)-Prunasin → D-Glucose + Mandelonitrile in the cytosol. (R)-Prunasin beta-D-glucohydrolase (EC 3.2.1.118), no gene assigned.

glycocholate metabolism (bacteria)
- NADH + H+ + 3alpha,12alpha-Dihydroxy-7-oxo-5beta-cholanate → NAD + Cholate in the cytosol. 3alpha,7alpha,12alpha-Trihydroxy-5beta-cholanate:NAD+ (EC 1.1.1.159), no gene assigned.

superpathway of pentose and pentitol degradation
- D-Arabinonate → H2O + 2-Dehydro-3-deoxy-D-xylonate in the cytosol. D-Arabinonate hydro-lyase (EC 4.2.1.5), no gene assigned.

superpathway of seleno-compound metabolism
- O-Acetyl-L-serine + Selenide ⇌ Acetate + H+ + Selenocysteine in the cytosol. O3-Acetyl-L-serine acetate-lyase (adding hydrogen sulfide) (EC 2.5.1.47), no gene assigned.

Caprolactam degradation
- H2O + 2-Oxepanone → H+ + 6-Hydroxyhexanoate in the cytosol. epsilon-Caprolactone lactonohydrolase (EC 3.1.1.17), no gene assigned.
- NADPH + H+ + 6-Oxohexanoate → NADP + 6-Hydroxyhexanoate in the cytosol. 6-Hydroxyhexanoate:NADP+ oxidoreductase (EC 1.1.1.2), no gene assigned.

D-Arginine and D-ornithine metabolism
- H2O + NADP + 2,4-Diaminopentanoate ⇌ NADPH + NH3 + H+ + 2-Amino-4-oxopentanoate in the cytosol. D-threo-2,4-diaminopentanoate:NADP+ oxidoreductase(phosphorylating) (EC 1.2.1.12, 1.4.1.12), no gene assigned.

Steroid biosynthesis
- S-Adenosyl-L-methionine + Zymosterol → S-Adenosyl-homocysteine + H+ + Fecosterol in the cytosol. S-Adenosyl-L-methionine:zymosterol C-methyltransferase (EC 2.1.1.41), no gene assigned.
- S-Adenosyl-L-methionine + Cycloartenol → S-Adenosyl-homocysteine + H+ + 24-Methylenecycloartanol in the cytosol. rxn07312 (EC 2.1.1.41), no gene assigned.

enterobacterial common antigen biosynthesis
- 2-Oxoglutarate + dTDP-4-amino-4,6-dideoxy-D-galactose → L-Glutamate + dTDP-4-oxo-6-deoxy-D-glucose in the cytosol. dTDP-4-amino-4,6-dideoxy-D-galactose:2-oxoglutarate aminotransferase (EC 2.6.1.59, 2.6.1.33), no gene assigned.
- UDP-N-acetylglucosamine + Undecaprenylphosphate ⇌ UMP + Undecaprenyl diphospho N-acetyl-glucosamine in the cytosol. UDP-N-acetylglucosamine:undecaprenylphosphate N-acetylglucosamine -1-phosphate transferase (EC 2.7.8.33), no gene assigned.

lactose degradation II
- H2O + 3-Ketolactose → beta-D-Glucose + 3-Keto-beta-D-galactose in the cytosol. 3-Ketolactose galactohydrolase (EC 3.2.1.23), no gene assigned.

Phenylpropanoid biosynthesis
- H2O + beta-D-Glucosyl-2-coumarinate → D-Glucose + 2-Coumarinate in the cytosol. beta-D-Glucosyl-2-coumarinate glucohydrolase (EC 3.2.1.21), no gene assigned.
- S-Adenosyl-L-methionine + 5-Hydroxyferuloyl-CoA ⇌ S-Adenosyl-homocysteine + H+ + Sinapoyl-CoA in the cytosol. S-adenosyl-L-methionine:caffeoyl-CoA 3-O-methyltransferase (EC 2.1.1.104), no gene assigned.

galactitol degradation
- NAD + Galactitol 1-phosphate ⇌ NADH + H+ + L-Tagatose 6-phosphate in the cytosol. galactitol-1-phosphate:NAD+ oxidoreductase (EC 1.1.1.251), no gene assigned.

Styrene degradation
- H2O + 2-Hydroxy-6-oxoocta-2,4,7-trienoate → H+ + Acrylate + Oxopent-4-enoate in the cytosol. 2-Hydroxy-6-oxoocta-2,4,7-trienoate formylhydrolase (EC 3.7.1.9), no gene assigned.

Atrazine degradation
- Ethylamine + N-Isopropylammelide → H2O + H+ + Hydroxyatrazine in the cytosol. 4-(Ethylamino)-2-hydroxy-6-(isopropylamino)-1,3,5-triazine (EC 3.5.99.3), no gene assigned.
- H2O + 2-Chloro-4-hydroxy-6-amino-1,3,5-triazine ⇌ H+ + Cl- + Ammelide in the cytosol. 4-(ethylamino)-2-hydroxy-6-(isopropylamino)-1,3,5-triazine (EC 3.5.99.3), no gene assigned.

poly(ribitol phosphate) wall teichoic acid biosynthesis I (B. subtilis)
- UDP-N-acetyl-D-mannosamine + Undecaprenyl diphospho N-acetyl-glucosamine ⇌ UDP + N-Acetyl-beta-D-mannosaminyl-1,4-N-acetyl-D- glucosaminyldiphosphoundecaprenol in the cytosol. UDP-N-acetyl-D-mannosamine:N-acetyl-beta-D- (EC 2.4.1.187), no gene assigned.

Butirosin and neomycin biosynthesis
- NADH + FMN + H+ → NAD + FMNH2 in the cytosol. FMNH2:NAD+ oxidoreductase (EC 1.5.1.29), no gene assigned.
- NADPH + FMN + H+ → NADP + FMNH2 in the cytosol. FMNH2:NADP+ oxidoreductase (EC 1.5.1.29), no gene assigned.

Limonene and pinene degradation
- H2O + NAD + Perillaldehyde → NADH + 2 H+ + Perillic acid in the cytosol. Aldehyde:NAD+ oxidoreductase (EC 1.2.1.3), no gene assigned.

Polyketide sugar unit biosynthesis
- 2-Oxoglutarate + dTDP-3-amino-3,6-dideoxy-D-glucose → L-Glutamate + dTDP-3-oxo-6-deoxy-D-glucose in the cytosol. rxn04285 (EC 2.6.1.89), no gene assigned.
- 2-Oxoglutarate + dTDP-3-amino-3,4,6-trideoxy-D-glucose → L-Glutamate + dTDP-3-oxo-4,6-dideoxy-D-glucose in the cytosol. rxn04288 (EC 2.6.1.-), no gene assigned.

Biosynthesis of ansamycins
- ribose-5-phosphate + Aminofructose 6-phosphate → Sedoheptulose7-phosphate + Iminoerythrose 4-phosphate in the cytosol. sedoheptulose-7-phosphate:D-glyceraldehyde-3-phosphate (EC 2.2.1.1), no gene assigned.

Naphthalene degradation
- NADH + H+ + 1-Naphthaldehyde → NAD + 1-Naphthalenemethanol in the cytosol. alcohol:NAD+ oxidoreductase (EC 1.1.1.1), no gene assigned.
- NADH + H+ + 2-Naphthaldehyde → NAD + (2-Naphthyl)methanol in the cytosol. alcohol:NAD+ oxidoreductase (EC 1.1.1.1), no gene assigned.

colanic acid building blocks biosynthesis
- GDP-4-dehydro-D-rhamnose ⇌ GDP-4-keto-6-L-deoxygalactose in the cytosol. rxn04865 (EC 1.1.1.271), no gene assigned.

Metabolism of xenobiotics by cytochrome P450
- NADH + H+ + Chloral hydrate → H2O + NAD + Trichloroethanol in the cytosol. Trichloroethanol:NAD+ oxidoreductase (EC 1.1.1.1), no gene assigned.

adenosylcobalamin biosynthesis II (aerobic)
- S-Adenosyl-homocysteine + H+ + Precorrin 2 → S-Adenosyl-L-methionine + Precorrin 1 in the cytosol. S-adenosyl-L-methionine:precorrin-1 C-methyltransferase (EC 2.1.1.107), no gene assigned.
- S-Adenosyl-homocysteine + H+ + Precorrin 1 → S-Adenosyl-L-methionine + UroporphyrinogenIII in the cytosol. S-adenosyl-L-methionine:uroporphyrinogen-III C-methyltransferase (EC 2.1.1.107), no gene assigned.

kojibiose degradation
- Phosphate + H+ + 2-alpha-D-Glucosyl-D-glucose ⇌ D-Glucose + beta-D-Glucose 1-phosphate in the cytosol. 2-alpha-D-glucosyl-D-glucose:phosphate beta-D-glucosyltransferase (EC 2.4.1.230), no gene assigned.

long-chain fatty acid activation
- ATP + CoA + H+ + Myristic acid → PPi + AMP + Myristoyl-CoA in the cytosol. fatty-acid--CoA ligase (tetradecanoate) (EC 6.2.1.3), no gene assigned.

N-Glycan biosynthesis
- GDP-mannose + Dolichyl phosphate ⇌ GDP + Dolichyl phosphate D-mannose in the cytosol. GDPmannose:dolichyl-phosphate O-beta-D-mannosyltransferase (EC 2.4.1.83), no gene assigned.

S-adenosyl-L-methionine cycle I
- S-Ribosylhomocysteine → Homocysteine + 4-5-dihydroxy-2-3-pentanedione in the cytosol. S-(5-deoxy-D-ribos-5-yl)-L-homocysteine homocysteine-lyase (EC 4.4.1.21), no gene assigned.

Ether lipid metabolism
- Acyl-CoA + 1-Alkyl-sn-glycero-3-phosphate → CoA + 2-Acyl-1-alkyl-sn-glycero-3-phosphate in the cytosol. Acetyl-CoA:1-alkyl-sn-glycero-3-phosphate 2-O-acetyltransferase (EC 2.3.1.51), no gene assigned.

Glycosphingolipid biosynthesis - ganglio series
- H2O + GM1 → Galactose + GM2 in the cytosol. D-Galactosyl-N-acetyl-D-galactosaminyl-(N-acetylneuraminyl)-D- (EC 3.2.1.23), no gene assigned.
- H2O + GM2 → N-Acetyl-D-chondrosamine + GM3 in the cytosol. N-Acetyl-D-galactosaminyl-(N-acetylneuraminyl)-D-galactosyl-D- (EC 3.2.1.52), no gene assigned.

Penicillin and cephalosporin biosynthesis
- H2O + Penam → H+ + Penicilloic acid in the cytosol. Penicillin hydrolase (EC 3.5.2.6), no gene assigned.

UREA CYCLE
- 2 ATP + NH3 + H2CO3 → 2 ADP + Phosphate + H+ + Carbamoylphosphate in the cytosol. rxn07456 (EC 6.3.5.5), no gene assigned.

vancomycin resistance I
- H2O + Ala-Ala ⇌ 2 D-Alanine in the cytosol. D-Ala-D-Ala dipeptidase (EC 3.4.13.22, 3.4.17.14), no gene assigned.

Lipoic acid metabolism
- ATP + H+ + Lipoate ⇌ PPi + Lipoyl-AMP in the cytosol. ATP:lipoate adenylyltransferase (EC 2.7.7.63), no gene assigned.
- Lipoyl-AMP + Apoprotein → AMP + H+ + Protein N6-(lipoyl)lysine in the cytosol. rxn07585 (EC 2.7.7.63), no gene assigned.

superpathway of fatty acid biosynthesis II (plant)
- NADH + H+ + (2E)-Hexadecenoyl-[acp] → NAD + Palmitoyl-ACP in the cytosol. enoyl-[acyl-carrier-protein] reductase (NADH) (n-C16:0) (EC 1.3.1.9), no gene assigned.
- H2O + Palmitoyl-ACP → H+ + Palmitate + ACP in the cytosol. fatty-acyl-ACP hydrolase (EC 3.1.2.14), no gene assigned.

superpathway of branched chain amino acid biosynthesis
- NADPH + H+ + 2-Aceto-2-hydroxybutanoate → NADP + 2,3-Dihydroxy-3-methylvalerate in the cytosol. ketol-acid reductoisomerase (2-Acetolactate) (EC 1.1.1.86), no gene assigned.

spermine and spermidine degradation I
- Acetyl-CoA + Spermidine → CoA + H+ + N1-Acetylspermidine in the cytosol. Spermidine acetyltransferase (EC 2.3.1.57), no gene assigned.

superpathway of phospholipid biosynthesis I (bacteria)
- Glycerol-3-phosphate + strcoa → CoA + 1-octadecanoyl-sn-glycerol 3-phosphate in the cytosol. stearoyl-glycerol-3-phosphate O-acyltransferase (EC 2.3.1.15), no gene assigned.

fructoselysine and psicoselysine degradation
- ATP + fructoselysine → ADP + Fructoselysine 6-phosphate in the cytosol. rxn11510 (EC 2.7.1.-), no gene assigned.

Flavone and flavonol biosynthesis
- H2O + Luteolin 7-O-[beta-D-glucuronosyl-(1->2)-beta-D-glucuronide]-4'-O-beta-D- glucuronide → Glucuronate + Luteolin 7-O-beta-D-diglucuronide in the cytosol. beta-D-glucuronoside glucuronosohydrolase (EC 3.2.1.31), no gene assigned.

sulfide oxidation III (persulfide dioxygenase)
- H2O + O2 + S-Sulfanylglutathione → GSH + Sulfite in the cytosol. S-sulfanylglutathione:oxygen oxidoreductase (EC 1.13.11.18), no gene assigned.

ketogluconate metabolism
- NADP + L-Sorbosonate ⇌ NADPH + H+ + 2,5-diketo-D-gluconate in the cytosol. 2-dehydro-L-idonate:NADP+ 5-oxidoreductase (EC 1.1.1.274), no gene assigned.

ATP biosynthesis
- ADP [cytosol] + Phosphate [cytosol] + 4 H+ [extracellularC] → H2O [cytosol] + ATP [cytosol] + 3 H+ [cytosol]. ATP synthase (four protons for one ATP) (periplasm) (EC 3.6.3.14, 7.1.2.2), no gene assigned.

L-leucine degradation I
- ADP + Phosphate + Isovaleryl-CoA → ATP + CoA + Isovaleric acid in the cytosol. 4-Methyl-2-oxopentanoate:NAD+ oxidoreductase (EC 1.2.1.25), no gene assigned.